A KEGG organism pathway
Organism: Comamonas serinivorans (Prokaryotes > Bacteria > Betaproteobacteria > Comamonas) (part 1 of 2)
Derived from the reference map by orthology, which does not show that the pathway is active here.

## Reaction sequence 1
(1) Pyruvate <=> (S)-2-Acetolactate. (S)-2-Acetolactate + CO2 <=> 2 Pyruvate (R00226, EC 2.2.1.6). Catalysed by acetolactate synthase I/II/III large subunit: CCO03_04115, CCO03_06630, CCO03_09635, CCO03_12680; acetolactate synthase I/III small subunit: CCO03_12675.
(2) (S)-2-Acetolactate <=> 3-Hydroxy-3-methyl-2-oxobutanoic acid (R05071, EC 1.1.1.86). Catalysed by ketol-acid reductoisomerase: CCO03_12670.
(3) 3-Hydroxy-3-methyl-2-oxobutanoic acid <=> (R)-2,3-Dihydroxy-3-methylbutanoate. (R)-2,3-Dihydroxy-3-methylbutanoate + NADP+ <=> 3-Hydroxy-3-methyl-2-oxobutanoic acid + NADPH + H+ (R04440, EC 1.1.1.86). Catalysed by ketol-acid reductoisomerase: CCO03_12670.
- Alternative to steps 2-3: (S)-2-Acetolactate => (R)-2,3-Dihydroxy-3-methylbutanoate. (R)-2,3-Dihydroxy-3-methylbutanoate + NADP+ <=> (S)-2-Acetolactate + NADPH + H+ (R04439, EC 1.1.1.86). Catalysed by ketol-acid reductoisomerase: CCO03_12670.
(4) (R)-2,3-Dihydroxy-3-methylbutanoate <=> 3-Methyl-2-oxobutanoic acid. (R)-2,3-Dihydroxy-3-methylbutanoate <=> 3-Methyl-2-oxobutanoic acid + H2O (R04441, EC 4.2.1.9). Catalysed by dihydroxy-acid dehydratase: CCO03_10475.
(5) 3-Methyl-2-oxobutanoic acid <=> L-Valine. L-Valine + 2-Oxoglutarate <=> 3-Methyl-2-oxobutanoic acid + L-Glutamate (R01214, EC 2.6.1.42). Catalysed by branched-chain amino acid aminotransferase: CCO03_19035.
(6) New starting compound: 2-Oxobutanoate <=> (S)-2-Aceto-2-hydroxybutanoate. Pyruvate + 2-Oxobutanoate <=> (S)-2-Aceto-2-hydroxybutanoate + CO2 (R08648, EC 2.2.1.6). Catalysed by acetolactate synthase I/II/III large subunit: CCO03_04115, CCO03_06630, CCO03_09635, CCO03_12680; acetolactate synthase I/III small subunit: CCO03_12675.
(7) (S)-2-Aceto-2-hydroxybutanoate <=> (R)-3-Hydroxy-3-methyl-2-oxopentanoate (R05069, EC 1.1.1.86). Catalysed by ketol-acid reductoisomerase: CCO03_12670.
(8) (R)-3-Hydroxy-3-methyl-2-oxopentanoate <=> (R)-2,3-Dihydroxy-3-methylpentanoate. (R)-2,3-Dihydroxy-3-methylpentanoate + NADP+ <=> (R)-3-Hydroxy-3-methyl-2-oxopentanoate + NADPH + H+ (R05068, EC 1.1.1.86). Catalysed by ketol-acid reductoisomerase: CCO03_12670.
(9) (R)-2,3-Dihydroxy-3-methylpentanoate <=> (S)-3-Methyl-2-oxopentanoic acid. (R)-2,3-Dihydroxy-3-methylpentanoate <=> (S)-3-Methyl-2-oxopentanoic acid + H2O (R05070, EC 4.2.1.9). Catalysed by dihydroxy-acid dehydratase: CCO03_10475.
(10) (S)-3-Methyl-2-oxopentanoic acid <=> L-Isoleucine. L-Isoleucine + 2-Oxoglutarate <=> (S)-3-Methyl-2-oxopentanoic acid + L-Glutamate (R02199, EC 2.6.1.42). Catalysed by branched-chain amino acid aminotransferase: CCO03_19035.

## Reaction sequence 2
(1) L-Glutamate <=> L-Glutamyl-tRNA(Glu). tRNA(Glu) + L-Glutamate + ATP <=> L-Glutamyl-tRNA(Glu) + Diphosphate + AMP (R05578, EC 6.1.1.17). Catalysed by glutamyl-tRNA synthetase: CCO03_15105.
(2) L-Glutamyl-tRNA(Glu) <=> (S)-4-Amino-5-oxopentanoate. L-Glutamyl-tRNA(Glu) + NADPH + H+ <=> (S)-4-Amino-5-oxopentanoate + tRNA(Glu) + NADP+ (R04109, EC 1.2.1.70). Catalysed by glutamyl-tRNA reductase: CCO03_10590.
(3) (S)-4-Amino-5-oxopentanoate <=> 5-Aminolevulinate. 5-Aminolevulinate <=> (S)-4-Amino-5-oxopentanoate (R02272, EC 5.4.3.8). Catalysed by glutamate-1-semialdehyde 2,1-aminomutase: CCO03_11750.
(4) 5-Aminolevulinate <=> Porphobilinogen. 2 5-Aminolevulinate <=> Porphobilinogen + 2 H2O (R00036, EC 4.2.1.24). Catalysed by porphobilinogen synthase: CCO03_00100.
(5) Porphobilinogen <=> Hydroxymethylbilane. 4 Porphobilinogen + H2O <=> Hydroxymethylbilane + 4 Ammonia (R00084, EC 2.5.1.61). Catalysed by hydroxymethylbilane synthase: CCO03_11700.
(6) Hydroxymethylbilane <=> Uroporphyrinogen III. Hydroxymethylbilane <=> Uroporphyrinogen III + H2O (R03165, EC 4.2.1.75). Catalysed by uroporphyrinogen-III synthase: CCO03_11695.
(7) Uroporphyrinogen III <=> Coproporphyrinogen III. Uroporphyrinogen III <=> Coproporphyrinogen III + 4 CO2 (R03197, EC 4.1.1.37). Catalysed by uroporphyrinogen decarboxylase: CCO03_18640.
(8) Coproporphyrinogen III <=> Protoporphyrinogen IX. Coproporphyrinogen III + Oxygen <=> Protoporphyrinogen IX + 2 CO2 + 2 H2O (R03220, EC 1.3.3.3). Catalysed by coproporphyrinogen III oxidase: CCO03_10400. Alternatively: Coproporphyrinogen III + 2 S-Adenosyl-L-methionine <=> Protoporphyrinogen IX + 2 CO2 + 2 L-Methionine + 2 5'-Deoxyadenosine (R06895, EC 1.3.98.3). Catalysed by oxygen-independent coproporphyrinogen III oxidase: CCO03_13905.
(9) Protoporphyrinogen IX => Protoporphyrin. Protoporphyrinogen IX + 3 Acceptor <=> Protoporphyrin + 3 Reduced acceptor (R12605, EC 1.3.99.-). Catalysed by protoporphyrinogen IX oxidase: CCO03_00095.
(10) Protoporphyrin <=> Heme. Protoporphyrin + Fe2+ <=> Heme + 2 H+ (R00310, EC 4.98.1.1). Catalysed by protoporphyrin/coproporphyrin ferrochelatase: CCO03_06815.

## Reaction sequence 3
(1) GTP <=> 2,5-Diamino-6-(5-phospho-D-ribosylamino)pyrimidin-4(3H)-one. GTP + 4 H2O <=> Formate + 2,5-Diamino-6-(5-phospho-D-ribosylamino)pyrimidin-4(3H)-one + 2 Orthophosphate (R00425, EC 3.5.4.25). Catalysed by 3,4-dihydroxy 2-butanone 4-phosphate synthase / GTP cyclohydrolase II: CCO03_10620.
(2) 2,5-Diamino-6-(5-phospho-D-ribosylamino)pyrimidin-4(3H)-one <=> 5-Amino-6-(5'-phosphoribosylamino)uracil. 2,5-Diamino-6-(5-phospho-D-ribosylamino)pyrimidin-4(3H)-one + H2O <=> 5-Amino-6-(5'-phosphoribosylamino)uracil + Ammonia (R03459, EC 3.5.4.26). Catalysed by diaminohydroxyphosphoribosylaminopyrimidine deaminase / 5-amino-6-(5-phosphoribosylamino)uracil reductase: CCO03_06050.
(3) 5-Amino-6-(5'-phosphoribosylamino)uracil <=> 5-Amino-6-(5'-phospho-D-ribitylamino)uracil. 5-Amino-6-(5'-phospho-D-ribitylamino)uracil + NADP+ <=> 5-Amino-6-(5'-phosphoribosylamino)uracil + NADPH + H+ (R03458, EC 1.1.1.193). Catalysed by diaminohydroxyphosphoribosylaminopyrimidine deaminase / 5-amino-6-(5-phosphoribosylamino)uracil reductase: CCO03_06050.
(4) 5-Amino-6-(5'-phospho-D-ribitylamino)uracil <=> 5-Amino-6-(1-D-ribitylamino)uracil. 5-Amino-6-(5'-phospho-D-ribitylamino)uracil + H2O <=> 5-Amino-6-(1-D-ribitylamino)uracil + Orthophosphate (R07280, EC 3.1.3.104). Catalysed by FMN hydrolase / 5-amino-6-(5-phospho-D-ribitylamino)uracil phosphatase: CCO03_06820.
(5) New starting compound: D-Ribulose 5-phosphate <=> L-3,4-Dihydroxybutan-2-one 4-phosphate. D-Ribulose 5-phosphate <=> L-3,4-Dihydroxybutan-2-one 4-phosphate + Formate (R07281, EC 4.1.99.12). Catalysed by 3,4-dihydroxy 2-butanone 4-phosphate synthase / GTP cyclohydrolase II: CCO03_10620.
(6) 5-Amino-6-(1-D-ribitylamino)uracil + L-3,4-Dihydroxybutan-2-one 4-phosphate <=> 6,7-Dimethyl-8-(D-ribityl)lumazine. 5-Amino-6-(1-D-ribitylamino)uracil + L-3,4-Dihydroxybutan-2-one 4-phosphate <=> 6,7-Dimethyl-8-(D-ribityl)lumazine + 2 H2O + Orthophosphate (R04457, EC 2.5.1.78). Catalysed by 6,7-dimethyl-8-ribityllumazine synthase: CCO03_10625, CCO03_16200.
(7) 6,7-Dimethyl-8-(D-ribityl)lumazine <=> Riboflavin. 2 6,7-Dimethyl-8-(D-ribityl)lumazine <=> Riboflavin + 5-Amino-6-(1-D-ribitylamino)uracil (R00066, EC 2.5.1.9). Catalysed by riboflavin synthase: CCO03_10615.
(8) Riboflavin <=> FMN. ATP + Riboflavin <=> ADP + FMN (R00549, EC 2.7.1.26). Catalysed by riboflavin kinase / FMN adenylyltransferase: CCO03_09000.
(9) FMN <=> FAD. ATP + FMN <=> Diphosphate + FAD (R00161, EC 2.7.7.2). Catalysed by riboflavin kinase / FMN adenylyltransferase: CCO03_09000.

## Reaction sequence 4 (genes listed for only part of it)
(1) 5-Phospho-alpha-D-ribose 1-diphosphate <=> 1-(5-Phospho-D-ribosyl)-ATP. 1-(5-Phospho-D-ribosyl)-ATP + Diphosphate <=> ATP + 5-Phospho-alpha-D-ribose 1-diphosphate (R01071, EC 2.4.2.17). Catalysed by ATP phosphoribosyltransferase: CCO03_03665; ATP phosphoribosyltransferase regulatory subunit: CCO03_09310.
(2) 1-(5-Phospho-D-ribosyl)-ATP <=> Phosphoribosyl-AMP. 1-(5-Phospho-D-ribosyl)-ATP + H2O <=> Phosphoribosyl-AMP + Diphosphate (R04035, EC 3.6.1.31). Catalysed by phosphoribosyl-ATP pyrophosphohydrolase: CCO03_05165.
(3) Phosphoribosyl-AMP <=> 5-(5-Phospho-D-ribosylaminoformimino)-1-(5-phosphoribosyl)-imidazole-4-carboxamide. Phosphoribosyl-AMP + H2O <=> 5-(5-Phospho-D-ribosylaminoformimino)-1-(5-phosphoribosyl)-imidazole-4-carboxamide (R04037, EC 3.5.4.19). Catalysed by phosphoribosyl-AMP cyclohydrolase: hisI (CCO03_05160).
(4) 5-(5-Phospho-D-ribosylaminoformimino)-1-(5-phosphoribosyl)-imidazole-4-carboxamide <=> N-(5'-Phospho-D-1'-ribulosylformimino)-5-amino-1-(5''-phospho-D-ribosyl)-4-imidazolecarboxamide (R04640, EC 5.3.1.16). Catalysed by phosphoribosylformimino-5-aminoimidazole carboxamide ribotide isomerase: CCO03_14580.
(5) N-(5'-Phospho-D-1'-ribulosylformimino)-5-amino-1-(5''-phospho-D-ribosyl)-4-imidazolecarboxamide <=> D-erythro-1-(Imidazol-4-yl)glycerol 3-phosphate. N-(5'-Phospho-D-1'-ribulosylformimino)-5-amino-1-(5''-phospho-D-ribosyl)-4-imidazolecarboxamide + L-Glutamine <=> D-erythro-1-(Imidazol-4-yl)glycerol 3-phosphate + 1-(5'-Phosphoribosyl)-5-amino-4-imidazolecarboxamide + L-Glutamate (R04558, EC 4.3.2.10). Catalysed by imidazole glycerol-phosphate synthase subunit HisF: CCO03_05155; imidazole glycerol-phosphate synthase subunit HisH: CCO03_14585.
(6) D-erythro-1-(Imidazol-4-yl)glycerol 3-phosphate <=> 3-(Imidazol-4-yl)-2-oxopropyl phosphate. D-erythro-1-(Imidazol-4-yl)glycerol 3-phosphate <=> 3-(Imidazol-4-yl)-2-oxopropyl phosphate + H2O (R03457, EC 4.2.1.19). Catalysed by imidazoleglycerol-phosphate dehydratase: CCO03_14590.
(7) 3-(Imidazol-4-yl)-2-oxopropyl phosphate <=> L-Histidinol phosphate. L-Histidinol phosphate + 2-Oxoglutarate <=> 3-(Imidazol-4-yl)-2-oxopropyl phosphate + L-Glutamate (R03243, EC 2.6.1.9). Catalysed by histidinol-phosphate aminotransferase: CCO03_12510, CCO03_14595, CCO03_15330.
(8) L-Histidinol phosphate <=> L-Histidinol. Reaction R03013. No gene is listed for this step.
(9) L-Histidinol <=> L-Histidinal. L-Histidinol + NAD+ <=> L-Histidinal + NADH + H+ (R03012, EC 1.1.1.23). Catalysed by histidinol dehydrogenase: CCO03_04695.
(10) L-Histidinal <=> L-Histidine. L-Histidinal + H2O + NAD+ <=> L-Histidine + NADH + H+ (R01163, EC 1.1.1.23). Catalysed by histidinol dehydrogenase: CCO03_04695.

## Reaction sequence 5
(1) Phosphoenolpyruvate + D-Erythrose 4-phosphate <=> 2-Dehydro-3-deoxy-D-arabino-heptonate 7-phosphate. Phosphoenolpyruvate + D-Erythrose 4-phosphate + H2O <=> 2-Dehydro-3-deoxy-D-arabino-heptonate 7-phosphate + Orthophosphate (R01826, EC 2.5.1.54). Catalysed by 3-deoxy-7-phosphoheptulonate synthase: CCO03_00255, CCO03_03140.
(2) 2-Dehydro-3-deoxy-D-arabino-heptonate 7-phosphate <=> 3-Dehydroquinate. 2-Dehydro-3-deoxy-D-arabino-heptonate 7-phosphate <=> 3-Dehydroquinate + Orthophosphate (R03083, EC 4.2.3.4). Catalysed by 3-dehydroquinate synthase: CCO03_16155.
(3) 3-Dehydroquinate <=> 3-Dehydroshikimate. 3-Dehydroquinate <=> 3-Dehydroshikimate + H2O (R03084, EC 4.2.1.10). Catalysed by 3-dehydroquinate dehydratase II: CCO03_06135.
(4) 3-Dehydroshikimate <=> Shikimate. Shikimate + NADP+ <=> 3-Dehydroshikimate + NADPH + H+ (R02413, EC 1.1.1.25). Catalysed by shikimate dehydrogenase: CCO03_03065.
(5) Shikimate <=> Shikimate 3-phosphate. ATP + Shikimate <=> ADP + Shikimate 3-phosphate (R02412, EC 2.7.1.71). Catalysed by shikimate kinase: CCO03_16160.
(6) Shikimate 3-phosphate <=> 5-O-(1-Carboxyvinyl)-3-phosphoshikimate. Phosphoenolpyruvate + Shikimate 3-phosphate <=> Orthophosphate + 5-O-(1-Carboxyvinyl)-3-phosphoshikimate (R03460, EC 2.5.1.19). Catalysed by 3-phosphoshikimate 1-carboxyvinyltransferase: CCO03_17225.
(7) 5-O-(1-Carboxyvinyl)-3-phosphoshikimate <=> Chorismate. 5-O-(1-Carboxyvinyl)-3-phosphoshikimate <=> Chorismate + Orthophosphate (R01714, EC 4.2.3.5). Catalysed by chorismate synthase: CCO03_08960.

## Reaction sequence 6
(1) Chorismate <=> Anthranilate. Chorismate + Ammonia <=> Anthranilate + Pyruvate + H2O (R00985, EC 4.1.3.27). Catalysed by anthranilate synthase component I: CCO03_02670; anthranilate synthase component II: CCO03_02675. Alternatively: Chorismate + L-Glutamine <=> Anthranilate + Pyruvate + L-Glutamate (R00986, EC 4.1.3.27). Catalysed by anthranilate synthase component I: CCO03_02670; anthranilate synthase component II: CCO03_02675.
(2) Anthranilate <=> N-(5-Phospho-D-ribosyl)anthranilate. N-(5-Phospho-D-ribosyl)anthranilate + Diphosphate <=> Anthranilate + 5-Phospho-alpha-D-ribose 1-diphosphate (R01073, EC 2.4.2.18). Catalysed by anthranilate phosphoribosyltransferase: CCO03_02685.
(3) N-(5-Phospho-D-ribosyl)anthranilate <=> 1-(2-Carboxyphenylamino)-1-deoxy-D-ribulose 5-phosphate (R03509, EC 5.3.1.24). Catalysed by phosphoribosylanthranilate isomerase: CCO03_14310.
(4) 1-(2-Carboxyphenylamino)-1-deoxy-D-ribulose 5-phosphate <=> Indoleglycerol phosphate. 1-(2-Carboxyphenylamino)-1-deoxy-D-ribulose 5-phosphate <=> Indoleglycerol phosphate + CO2 + H2O (R03508, EC 4.1.1.48). Catalysed by indole-3-glycerol phosphate synthase: trpC (CCO03_19245).
(5) Indoleglycerol phosphate <=> L-Tryptophan. L-Serine + Indoleglycerol phosphate <=> L-Tryptophan + D-Glyceraldehyde 3-phosphate + H2O (R02722, EC 4.2.1.20). Catalysed by tryptophan synthase alpha chain: CCO03_03970, CCO03_14320; tryptophan synthase beta chain: CCO03_06675, CCO03_14315.

## Reaction sequence 7
(1) Acetyl-CoA + Oxaloacetate <=> Citrate. Citrate + CoA <=> Acetyl-CoA + H2O + Oxaloacetate (R00351, EC 2.3.3.1). Catalysed by citrate synthase: CCO03_12970, CCO03_15180.
(2) Citrate <=> cis-Aconitate. Citrate <=> cis-Aconitate + H2O (R01325, EC 4.2.1.3). Catalysed by aconitate hydratase: acnA (CCO03_14095); aconitate hydratase 2 / 2-methylisocitrate dehydratase: CCO03_12920.
(3) cis-Aconitate <=> Isocitrate. Isocitrate <=> cis-Aconitate + H2O (R01900, EC 4.2.1.3). Catalysed by aconitate hydratase: acnA; aconitate hydratase 2 / 2-methylisocitrate dehydratase: CCO03_12920.
(4) Isocitrate <=> Glyoxylate. Isocitrate <=> Succinate + Glyoxylate (R00479, EC 4.1.3.1). Catalysed by isocitrate/methylisocitrate lyase: CCO03_05480.
(5) Acetyl-CoA + Glyoxylate <=> (S)-Malate. (S)-Malate + CoA <=> Acetyl-CoA + H2O + Glyoxylate (R00472, EC 2.3.3.9). Catalysed by malate synthase: CCO03_01190.
(6) (S)-Malate <=> Oxaloacetate. (S)-Malate + NAD+ <=> Oxaloacetate + NADH + H+ (R00342, EC 1.1.1.37). Catalysed by malate dehydrogenase: CCO03_12935.

## Reaction sequence 8
(1) L-Aspartate <=> 4-Phospho-L-aspartate. ATP + L-Aspartate <=> ADP + 4-Phospho-L-aspartate (R00480, EC 2.7.2.4). Catalysed by aspartate kinase: CCO03_13385.
(2) 4-Phospho-L-aspartate <=> L-Aspartate 4-semialdehyde. L-Aspartate 4-semialdehyde + Orthophosphate + NADP+ <=> 4-Phospho-L-aspartate + NADPH + H+ (R02291, EC 1.2.1.11). Catalysed by aspartate-semialdehyde dehydrogenase: CCO03_14290.
(3) L-Aspartate 4-semialdehyde <=> L-Homoserine. L-Homoserine + NAD+ <=> L-Aspartate 4-semialdehyde + NADH + H+ (R01773, EC 1.1.1.3). Catalysed by homoserine dehydrogenase: CCO03_09145. Alternatively: L-Homoserine + NADP+ <=> L-Aspartate 4-semialdehyde + NADPH + H+ (R01775, EC 1.1.1.3). Catalysed by homoserine dehydrogenase: CCO03_09145.
(4) L-Homoserine <=> O-Phospho-L-homoserine. ATP + L-Homoserine <=> ADP + O-Phospho-L-homoserine (R01771, EC 2.7.1.39). Catalysed by homoserine kinase type II: CCO03_13025.
(5) O-Phospho-L-homoserine <=> L-Threonine. O-Phospho-L-homoserine + H2O <=> L-Threonine + Orthophosphate (R01466, EC 4.2.3.1). Catalysed by threonine synthase: CCO03_09150.

## Reaction sequence 9
(1) L-Valine <=> 3-Methyl-2-oxobutanoic acid. Reaction R01214 (CCO03_19035), as in step 5 of reaction sequence 1.
(2) 3-Methyl-2-oxobutanoic acid <=> 2-Dehydropantoate. 5,10-Methylenetetrahydrofolate + 3-Methyl-2-oxobutanoic acid + H2O <=> Tetrahydrofolate + 2-Dehydropantoate (R01226, EC 2.1.2.11). Catalysed by 3-methyl-2-oxobutanoate hydroxymethyltransferase: CCO03_07335.
(3) 2-Dehydropantoate <=> (R)-Pantoate. (R)-Pantoate + NADP+ <=> 2-Dehydropantoate + NADPH + H+ (R02472, EC 1.1.1.169). Catalysed by 2-dehydropantoate 2-reductase: CCO03_03060, CCO03_11145.
(4) New starting compound: L-Aspartate <=> beta-Alanine. L-Aspartate <=> beta-Alanine + CO2 (R00489, EC 4.1.1.11). Catalysed by aspartate 1-decarboxylase: CCO03_11485.
(5) (R)-Pantoate + beta-Alanine <=> Pantothenate. ATP + (R)-Pantoate + beta-Alanine <=> AMP + Diphosphate + Pantothenate (R02473, EC 6.3.2.1). Catalysed by pantoate--beta-alanine ligase: CCO03_15340.

## Reaction sequence 10
(1) 3-Methyl-2-oxobutanoic acid + Acetyl-CoA <=> alpha-Isopropylmalate. alpha-Isopropylmalate + CoA <=> Acetyl-CoA + 3-Methyl-2-oxobutanoic acid + H2O (R01213, EC 2.3.3.13). Catalysed by 2-isopropylmalate synthase: CCO03_12655, CCO03_12660.
(2) alpha-Isopropylmalate <=> (2R,3S)-3-Isopropylmalate. alpha-Isopropylmalate <=> 2-Isopropylmaleate + H2O (R03968, EC 4.2.1.33). Catalysed by 3-isopropylmalate/(R)-2-methylmalate dehydratase large subunit: CCO03_12625; 3-isopropylmalate/(R)-2-methylmalate dehydratase small subunit: CCO03_12645. Then: (2R,3S)-3-Isopropylmalate <=> 2-Isopropylmaleate + H2O (R04001, EC 4.2.1.33). Catalysed by 3-isopropylmalate/(R)-2-methylmalate dehydratase large subunit: CCO03_12625; 3-isopropylmalate/(R)-2-methylmalate dehydratase small subunit: CCO03_12645.
(3) (2R,3S)-3-Isopropylmalate => 4-Methyl-2-oxopentanoate. (2R,3S)-3-Isopropylmalate + NAD+ <=> (2S)-2-Isopropyl-3-oxosuccinate + NADH + H+ (R04426, EC 1.1.1.85). Catalysed by 3-isopropylmalate dehydrogenase: CCO03_12585. Then: 4-Methyl-2-oxopentanoate + CO2 <=> (2S)-2-Isopropyl-3-oxosuccinate (R01652). Non-enzymatic.

## Reaction sequence 11
(1) D-Glucose 1-phosphate <=> dTDP-glucose. dTTP + D-Glucose 1-phosphate <=> Diphosphate + dTDP-glucose (R02328, EC 2.7.7.24). Catalysed by glucose-1-phosphate thymidylyltransferase: CCO03_17965.
(2) dTDP-glucose <=> dTDP-4-oxo-6-deoxy-D-glucose. dTDP-glucose <=> dTDP-4-oxo-6-deoxy-D-glucose + H2O (R06513, EC 4.2.1.46). Catalysed by dTDP-glucose 4,6-dehydratase: CCO03_17975.
(3) dTDP-4-oxo-6-deoxy-D-glucose <=> dTDP-4-dehydro-beta-L-rhamnose (R06514, EC 5.1.3.13). Catalysed by dTDP-4-dehydrorhamnose 3,5-epimerase: CCO03_17945.
(4) dTDP-4-dehydro-beta-L-rhamnose <=> dTDP-L-rhamnose. dTDP-L-rhamnose + NADP+ <=> dTDP-4-dehydro-beta-L-rhamnose + NADPH + H+ (R02777, EC 1.1.1.133). Catalysed by dTDP-4-dehydrorhamnose reductase: CCO03_17970.

## Reaction sequence 12
(1) Chorismate <=> Prephenate (R01715, EC 5.4.99.5). Catalysed by chorismate mutase / prephenate dehydratase: CCO03_17215.
(2) Prephenate <=> Phenylpyruvate. Prephenate <=> Phenylpyruvate + H2O + CO2 (R01373, EC 4.2.1.51). Catalysed by chorismate mutase / prephenate dehydratase: CCO03_17215.
(3) Phenylpyruvate <=> L-Phenylalanine. L-Phenylalanine + 2-Oxoglutarate <=> Phenylpyruvate + L-Glutamate (R00694, EC 2.6.1.57, 2.6.1.9). Catalysed by histidinol-phosphate aminotransferase: CCO03_12510, CCO03_14595, CCO03_15330; aromatic-amino-acid transaminase: CCO03_12470.

## Reaction sequence 13
(1) L-Serine <=> O-Acetyl-L-serine. L-Serine + Acetyl-CoA <=> O-Acetyl-L-serine + CoA (R00586, EC 2.3.1.30). Catalysed by serine O-acetyltransferase: CCO03_05520, CCO03_07165.
(2) O-Acetyl-L-serine + Hydrogen sulfide <=> L-Cysteine. O-Acetyl-L-serine + Hydrogen sulfide <=> L-Cysteine + Acetate (R00897, EC 2.5.1.47). Catalysed by cysteine synthase: CCO03_03525.

## Reaction sequence 14 (genes listed for only part of it)
(1) D-Glyceraldehyde 3-phosphate + Pyruvate <=> 1-Deoxy-D-xylulose 5-phosphate. Pyruvate + D-Glyceraldehyde 3-phosphate <=> 1-Deoxy-D-xylulose 5-phosphate + CO2 (R05636, EC 2.2.1.7). Catalysed by 1-deoxy-D-xylulose-5-phosphate synthase: CCO03_11390.
(2) 1-Deoxy-D-xylulose 5-phosphate <=> 2-C-Methyl-D-erythritol 4-phosphate. 2-C-Methyl-D-erythritol 4-phosphate + NADP+ <=> 1-Deoxy-D-xylulose 5-phosphate + NADPH + H+ (R05688, EC 1.1.1.267). Catalysed by 1-deoxy-D-xylulose-5-phosphate reductoisomerase: CCO03_14815.
(3) 2-C-Methyl-D-erythritol 4-phosphate <=> 4-(Cytidine 5'-diphospho)-2-C-methyl-D-erythritol. 2-C-Methyl-D-erythritol 4-phosphate + CTP <=> 4-(Cytidine 5'-diphospho)-2-C-methyl-D-erythritol + Diphosphate (R05633, EC 2.7.7.60). Catalysed by 2-C-methyl-D-erythritol 4-phosphate cytidylyltransferase: CCO03_14350.
(4) 4-(Cytidine 5'-diphospho)-2-C-methyl-D-erythritol <=> 2-Phospho-4-(cytidine 5'-diphospho)-2-C-methyl-D-erythritol. 4-(Cytidine 5'-diphospho)-2-C-methyl-D-erythritol + ATP <=> 2-Phospho-4-(cytidine 5'-diphospho)-2-C-methyl-D-erythritol + ADP (R05634, EC 2.7.1.148). Catalysed by 4-diphosphocytidyl-2-C-methyl-D-erythritol kinase: CCO03_16535.
(5) 2-Phospho-4-(cytidine 5'-diphospho)-2-C-methyl-D-erythritol <=> 2-C-Methyl-D-erythritol 2,4-cyclodiphosphate. 2-Phospho-4-(cytidine 5'-diphospho)-2-C-methyl-D-erythritol <=> 2-C-Methyl-D-erythritol 2,4-cyclodiphosphate + CMP (R05637, EC 4.6.1.12). Catalysed by 2-C-methyl-D-erythritol 2,4-cyclodiphosphate synthase: CCO03_07525.
(6) 2-C-Methyl-D-erythritol 2,4-cyclodiphosphate <=> 1-Hydroxy-2-methyl-2-butenyl 4-diphosphate. 2-C-Methyl-D-erythritol 2,4-cyclodiphosphate + 2 Reduced ferredoxin <=> 1-Hydroxy-2-methyl-2-butenyl 4-diphosphate + H2O + 2 Oxidized ferredoxin (R08689, EC 1.17.7.1). Catalysed by (E)-4-hydroxy-3-methylbut-2-enyl-diphosphate synthase: CCO03_13585. Alternatively: 1-Hydroxy-2-methyl-2-butenyl 4-diphosphate + H2O + Oxidized flavodoxin <=> 2-C-Methyl-D-erythritol 2,4-cyclodiphosphate + Reduced flavodoxin (R10859, EC 1.17.7.3). Catalysed by (E)-4-hydroxy-3-methylbut-2-enyl-diphosphate synthase: CCO03_13585.
(7) 1-Hydroxy-2-methyl-2-butenyl 4-diphosphate <=> Isopentenyl diphosphate. 1-Hydroxy-2-methyl-2-butenyl 4-diphosphate + 2 Reduced ferredoxin + 2 H+ <=> Isopentenyl diphosphate + 2 Oxidized ferredoxin + H2O (R05884, EC 1.17.7.4). Catalysed by 4-hydroxy-3-methylbut-2-en-1-yl diphosphate reductase: CCO03_11190.
(8) Isopentenyl diphosphate <=> Dimethylallyl diphosphate. Reaction R01123. No gene is listed for this step.

## Reaction sequence 15 (genes listed for only part of it)
(1) L-Aspartate <=> 4-Phospho-L-aspartate. Reaction R00480 (CCO03_13385), as in step 1 of reaction sequence 8.
(2) 4-Phospho-L-aspartate <=> L-Aspartate 4-semialdehyde. Reaction R02291 (CCO03_14290), as in step 2 of reaction sequence 8.
(3) L-Aspartate 4-semialdehyde <=> (2S,4S)-4-Hydroxy-2,3,4,5-tetrahydrodipicolinate. L-Aspartate 4-semialdehyde + Pyruvate <=> (2S,4S)-4-Hydroxy-2,3,4,5-tetrahydrodipicolinate + H2O (R10147, EC 4.3.3.7). Catalysed by 4-hydroxy-tetrahydrodipicolinate synthase: CCO03_10575.
(4) (2S,4S)-4-Hydroxy-2,3,4,5-tetrahydrodipicolinate <=> 2,3,4,5-Tetrahydrodipicolinate. 2,3,4,5-Tetrahydrodipicolinate + NAD+ + H2O <=> (2S,4S)-4-Hydroxy-2,3,4,5-tetrahydrodipicolinate + NADH + H+ (R04198, EC 1.17.1.8). Catalysed by 4-hydroxy-tetrahydrodipicolinate reductase: CCO03_02040. Alternatively: 2,3,4,5-Tetrahydrodipicolinate + NADP+ + H2O <=> (2S,4S)-4-Hydroxy-2,3,4,5-tetrahydrodipicolinate + NADPH + H+ (R04199, EC 1.17.1.8). Catalysed by 4-hydroxy-tetrahydrodipicolinate reductase: CCO03_02040.
(5) 2,3,4,5-Tetrahydrodipicolinate <=> LL-2,6-Diaminoheptanedioate. Reaction R07613. No gene is listed for this step.
(6) LL-2,6-Diaminoheptanedioate <=> meso-2,6-Diaminoheptanedioate (R02735, EC 5.1.1.7). Catalysed by diaminopimelate epimerase: CCO03_17630.
(7) meso-2,6-Diaminoheptanedioate <=> L-Lysine. meso-2,6-Diaminoheptanedioate <=> L-Lysine + CO2 (R00451, EC 4.1.1.20). Catalysed by diaminopimelate decarboxylase: CCO03_04840.

## Reaction sequence 16 (genes listed for only part of it)
(1) Chorismate <=> 4-Hydroxybenzoate. 4-Hydroxybenzoate + Pyruvate <=> Chorismate (R01302, EC 4.1.3.40). Catalysed by chorismate lyase / 3-hydroxybenzoate synthase: CCO03_04245.
(2) 4-Hydroxybenzoate + all-trans-Polyprenyl diphosphate <=> 4-Hydroxy-3-polyprenylbenzoate. all-trans-Polyprenyl diphosphate + 4-Hydroxybenzoate <=> 4-Hydroxy-3-polyprenylbenzoate + Diphosphate (R05000, EC 2.5.1.39). Catalysed by 4-hydroxybenzoate polyprenyltransferase: CCO03_18525.
(3) 4-Hydroxy-3-polyprenylbenzoate <=> 2-Polyprenylphenol. Reaction R04985. No gene is listed for this step.
(4) 2-Polyprenylphenol <=> 2-Polyprenyl-6-hydroxyphenol. Reaction R08768. No gene is listed for this step.
(5) 2-Polyprenyl-6-hydroxyphenol <=> 2-Polyprenyl-6-methoxyphenol. 2-Polyprenyl-6-hydroxyphenol + S-Adenosyl-L-methionine <=> 2-Polyprenyl-6-methoxyphenol + S-Adenosyl-L-homocysteine (R08769, EC 2.1.1.222). Catalysed by 2-polyprenyl-6-hydroxyphenyl methylase / 3-demethylubiquinone-9 3-methyltransferase: CCO03_17190.
(6) 2-Polyprenyl-6-methoxyphenol <=> 2-Methoxy-6-all-trans-polyprenyl-1,4-benzoquinol. Reaction R12658. No gene is listed for this step.
(7) 2-Methoxy-6-all-trans-polyprenyl-1,4-benzoquinol <=> 5-Methoxy-2-methyl-3-(all-trans-polyprenyl)benzene-1,4-diol. S-Adenosyl-L-methionine + 2-Methoxy-6-all-trans-polyprenyl-1,4-benzoquinol <=> S-Adenosyl-L-homocysteine + 5-Methoxy-2-methyl-3-(all-trans-polyprenyl)benzene-1,4-diol (R09737, EC 2.1.1.201). Catalysed by demethylmenaquinone methyltransferase / 2-methoxy-6-polyprenyl-1,4-benzoquinol methylase: CCO03_06970, CCO03_15985.
(8) 5-Methoxy-2-methyl-3-(all-trans-polyprenyl)benzene-1,4-diol <=> 3-Demethylubiquinol. 5-Methoxy-2-methyl-3-(all-trans-polyprenyl)benzene-1,4-diol + Reduced acceptor + Oxygen <=> 3-Demethylubiquinol + Acceptor + H2O (R12067, EC 1.14.99.60). Catalysed by 3-demethoxyubiquinol 3-hydroxylase: CCO03_17755.
(9) 3-Demethylubiquinol <=> Ubiquinol. S-Adenosyl-L-methionine + 3-Demethylubiquinol <=> S-Adenosyl-L-homocysteine + Ubiquinol (R12657, EC 2.1.1.64). Catalysed by 2-polyprenyl-6-hydroxyphenyl methylase / 3-demethylubiquinone-9 3-methyltransferase: CCO03_17190.

## Reaction sequence 17 (genes listed for only part of it)
(1) Ammonia <=> L-Glutamine. ATP + L-Glutamate + Ammonia <=> ADP + Orthophosphate + L-Glutamine (R00253, EC 6.3.1.2). Catalysed by glutamine synthetase: CCO03_04905.
(2) L-Glutamine <=> Carbamoyl phosphate. 2 ATP + L-Glutamine + HCO3- + H2O <=> 2 ADP + Orthophosphate + L-Glutamate + Carbamoyl phosphate (R00575, EC 6.3.5.5). Catalysed by carbamoyl-phosphate synthase large subunit: carB (CCO03_14750); carbamoyl-phosphate synthase small subunit: CCO03_14765.
(3) Carbamoyl phosphate <=> L-Citrulline. Carbamoyl phosphate + L-Ornithine <=> Orthophosphate + L-Citrulline (R01398, EC 2.1.3.3). Catalysed by ornithine carbamoyltransferase: CCO03_04120.
(4) L-Citrulline <=> N-(L-Arginino)succinate. ATP + L-Citrulline + L-Aspartate <=> AMP + Diphosphate + N-(L-Arginino)succinate (R01954, EC 6.3.4.5). Catalysed by argininosuccinate synthase: CCO03_00125.
(5) N-(L-Arginino)succinate <=> L-Arginine. N-(L-Arginino)succinate <=> Fumarate + L-Arginine (R01086, EC 4.3.2.1). Catalysed by argininosuccinate lyase: CCO03_11715.
(6) L-Arginine <=> CO2 + Ammonia. Reaction R13308. No gene is listed for this step.

## Reaction sequence 18 (genes listed for only part of it)
(1) Dimethylallyl diphosphate + Isopentenyl diphosphate <=> Geranyl diphosphate. Dimethylallyl diphosphate + Isopentenyl diphosphate <=> Diphosphate + Geranyl diphosphate (R01658, EC 2.5.1.1). Catalysed by farnesyl diphosphate synthase: CCO03_11395.
(2) Geranyl diphosphate + Isopentenyl diphosphate <=> trans,trans-Farnesyl diphosphate. Geranyl diphosphate + Isopentenyl diphosphate <=> Diphosphate + trans,trans-Farnesyl diphosphate (R02003, EC 2.5.1.10). Catalysed by farnesyl diphosphate synthase: CCO03_11395.
(3) trans,trans-Farnesyl diphosphate + Isopentenyl diphosphate <=> Geranylgeranyl diphosphate. Reaction R02061. No gene is listed for this step.

## Further reactions
- 3-Oxo-OPC8-CoA <=> OPC6-CoA. OPC6-CoA + Acetyl-CoA <=> CoA + 3-Oxo-OPC8-CoA (R07891, EC 2.3.1.16). Catalysed by acetyl-CoA acyltransferase: CCO03_05495, CCO03_06805, CCO03_18025.
- 3-Oxo-OPC6-CoA <=> OPC4-CoA. OPC4-CoA + Acetyl-CoA <=> CoA + 3-Oxo-OPC6-CoA (R07895, EC 2.3.1.16). Catalysed by acetyl-CoA acyltransferase: CCO03_05495, CCO03_06805, CCO03_18025.
- 3-Oxo-OPC4-CoA <=> (+)-7-Isojasmonic acid CoA. (+)-7-Isojasmonic acid CoA + Acetyl-CoA <=> CoA + 3-Oxo-OPC4-CoA (R07899, EC 2.3.1.16). Catalysed by acetyl-CoA acyltransferase: CCO03_05495, CCO03_06805, CCO03_18025.
- Geranylgeranyl diphosphate <=> Prephytoene diphosphate. 2 Geranylgeranyl diphosphate <=> Diphosphate + Prephytoene diphosphate (R02065, EC 2.5.1.32). Catalysed by 15-cis-phytoene synthase: CCO03_06830.
- Prephytoene diphosphate <=> 15-cis-Phytoene. Prephytoene diphosphate <=> Diphosphate + 15-cis-Phytoene (R04218, EC 2.5.1.32). Catalysed by 15-cis-phytoene synthase: CCO03_06830.
- Acetyl-CoA <=> Acetoacetyl-CoA. 2 Acetyl-CoA <=> CoA + Acetoacetyl-CoA (R00238, EC 2.3.1.16, 2.3.1.9). Catalysed by acetyl-CoA C-acetyltransferase: CCO03_05495, CCO03_06805, CCO03_07760, CCO03_09350, CCO03_09645, CCO03_10365, CCO03_12320, CCO03_16745, CCO03_18710; acetyl-CoA acyltransferase: CCO03_05495, CCO03_06805, CCO03_18025.
- Chorismate <=> Isochorismate (R01717, EC 5.4.4.2). Catalysed by isochorismate synthase: CCO03_15455.
- 2-Phosphoglycolate <=> Glycolate. 2-Phosphoglycolate + H2O <=> Glycolate + Orthophosphate (R01334, EC 3.1.3.18). Catalysed by phosphoglycolate phosphatase: CCO03_02665, CCO03_15070.
- Hydrogen peroxide <=> Oxygen. 2 Hydrogen peroxide <=> Oxygen + 2 H2O (R00009, EC 1.11.1.6). Catalysed by catalase: CCO03_14635.
- Glyoxylate + L-Glutamate <=> 2-Oxoglutarate + Glycine. Glycine + 2-Oxoglutarate <=> Glyoxylate + L-Glutamate (R00372, EC 2.6.1.-). Catalysed by 2-aminoadipate transaminase: CCO03_03430, CCO03_14220.
- Glycine <=> L-Serine. 5,10-Methylenetetrahydrofolate + Glycine + H2O <=> Tetrahydrofolate + L-Serine (R00945, EC 2.1.2.1). Catalysed by glycine hydroxymethyltransferase: glyA (CCO03_11360).
- Hydroxypyruvate <=> D-Glycerate. D-Glycerate + NAD+ <=> Hydroxypyruvate + NADH + H+ (R01388, EC 1.1.1.81). Catalysed by glyoxylate/hydroxypyruvate/2-ketogluconate reductase: CCO03_09580.
- Hydroxypyruvate <=> D-Glycerate. D-Glycerate + NADP+ <=> Hydroxypyruvate + NADPH + H+ (R01392, EC 1.1.1.79, 1.1.1.81). Catalysed by glyoxylate/hydroxypyruvate/2-ketogluconate reductase: CCO03_09580.
- Glycine <=> Ammonia. Glycine + Tetrahydrofolate + NAD+ <=> 5,10-Methylenetetrahydrofolate + Ammonia + CO2 + NADH + H+ (R01221, EC 1.4.1.27). Catalysed by glycine cleavage system P protein (glycine dehydrogenase): CCO03_07655; dihydrolipoyl dehydrogenase: CCO03_06265, CCO03_10890; glycine cleavage system T protein (aminomethyltransferase): gcvT (CCO03_07675); glycine cleavage system H protein: CCO03_07670.
- Demethylmenaquinol <=> Menaquinol. Demethylmenaquinol + S-Adenosyl-L-methionine <=> Menaquinol + S-Adenosyl-L-homocysteine (R09736, EC 2.1.1.163). Catalysed by demethylmenaquinone methyltransferase / 2-methoxy-6-polyprenyl-1,4-benzoquinol methylase: CCO03_06970, CCO03_15985.
- D-Fructose 6-phosphate <=> D-Mannose 6-phosphate. D-Mannose 6-phosphate <=> D-Fructose 6-phosphate (R00772, EC 5.3.1.8). Catalysed by mannose-1-phosphate guanylyltransferase / mannose-6-phosphate isomerase: CCO03_02160.
- D-Mannose 6-phosphate <=> D-Mannose 1-phosphate (R01818, EC 5.4.2.8). Catalysed by phosphomannomutase: CCO03_05145.
- D-Mannose 1-phosphate <=> GDP-mannose. GTP + D-Mannose 1-phosphate <=> Diphosphate + GDP-mannose (R00885, EC 2.7.7.13). Catalysed by mannose-1-phosphate guanylyltransferase / mannose-6-phosphate isomerase: CCO03_02160.
- Uroporphyrinogen III <=> Precorrin 2. 2 S-Adenosyl-L-methionine + Uroporphyrinogen III <=> 2 S-Adenosyl-L-homocysteine + Precorrin 2 (R03194, EC 2.1.1.107). Catalysed by uroporphyrin-III C-methyltransferase: CCO03_06230, CCO03_10420; uroporphyrin-III C-methyltransferase: CCO03_11690.
- Anthraniloyl-CoA <=> 2-Methylquinolin-4-ol. Anthraniloyl-CoA + 2 Malonyl-CoA <=> 2-Methylquinolin-4-ol + 3 CO2 + 3 CoA (R12049, EC 2.3.1.-). Catalysed by acyl carrier protein: CCO03_03340, CCO03_11090, CCO03_13195, CCO03_13975.
- Indoleglycerol phosphate <=> Indole. Indoleglycerol phosphate <=> Indole + D-Glyceraldehyde 3-phosphate (R02340, EC 4.2.1.20). Catalysed by tryptophan synthase alpha chain: CCO03_03970, CCO03_14320; tryptophan synthase beta chain: CCO03_06675, CCO03_14315.
- L-Methionine <=> S-Adenosyl-L-methionine. Orthophosphate + Diphosphate + S-Adenosyl-L-methionine <=> ATP + L-Methionine + H2O (R00177, EC 2.5.1.6). Catalysed by S-adenosylmethionine synthetase: CCO03_17745.
- dTDP-3,4-dioxo-2,6-dideoxy-D-glucose <=> dTDP-3-amino-2,3,6-trideoxy-4-keto-D-glucose. dTDP-3,4-dioxo-2,6-dideoxy-D-glucose + L-Glutamate <=> dTDP-3-amino-2,3,6-trideoxy-4-keto-D-glucose + 2-Oxoglutarate (R06631, EC 2.6.1.-). Catalysed by dTDP-3-amino-2,3,6-trideoxy-4-keto-D-glucose/dTDP-3-amino-3,4,6-trideoxy-alpha-D-glucose/dTDP-2,6-dideoxy-D-kanosamine transaminase: CCO03_02175.
- dTDP-3-oxo-4,6-dideoxy-D-glucose <=> dTDP-3-amino-3,4,6-trideoxy-D-glucose. dTDP-3-oxo-4,6-dideoxy-D-glucose + L-Glutamate <=> dTDP-3-amino-3,4,6-trideoxy-D-glucose + 2-Oxoglutarate (R06426, EC 2.6.1.106). Catalysed by dTDP-3-amino-2,3,6-trideoxy-4-keto-D-glucose/dTDP-3-amino-3,4,6-trideoxy-alpha-D-glucose/dTDP-2,6-dideoxy-D-kanosamine transaminase: CCO03_02175.
- dTDP-3-oxo-2,6-dideoxy-D-glucose <=> dTDP-2,6-dideoxy-D-kanosamine (R08928). Catalysed by dTDP-3-amino-2,3,6-trideoxy-4-keto-D-glucose/dTDP-3-amino-3,4,6-trideoxy-alpha-D-glucose/dTDP-2,6-dideoxy-D-kanosamine transaminase: CCO03_02175.
- Prephenate <=> L-Arogenate. Oxaloacetate + L-Arogenate <=> L-Aspartate + Prephenate (R01731, EC 2.6.1.57). Catalysed by aromatic-amino-acid transaminase: CCO03_12470.
- L-Arogenate <=> L-Phenylalanine. L-Arogenate <=> L-Phenylalanine + H2O + CO2 (R00691, EC 4.2.1.51). Catalysed by chorismate mutase / prephenate dehydratase: CCO03_17215.
- L-Glutamate + L-Cysteine => gamma-L-Glutamyl-L-cysteine. ATP + L-Glutamate + L-Cysteine <=> ADP + Orthophosphate + gamma-L-Glutamyl-L-cysteine (R00894, EC 6.3.2.2). Catalysed by glutamate---cysteine ligase: CCO03_01640, CCO03_06015.

This pathway is Biosynthesis of secondary metabolites - Comamonas serinivorans.
KEGG pathway cser01110
Class: Pathway map
